EMBL GEMs Pseudomonas otitidis DSM 17224: Glycine and Serine Metabolism
Organism: Pseudomonas otitidis DSM 17224
10 reactions and 13 genes.
The model file names no subsystems; reactions are grouped by the subsystem or pathway that their identifiers have in BiGG, VMH, KEGG or MetaCyc, so a group may be only a fragment of its pathway.

1. Alanine glyoxylate aminotransferase  irreversible (AGTi), EC 2.6.1.44
   L-Alanine + Glyoxylate <=> Glycine + Pyruvate  (cytosol)
   Genes: WP_074973214.1

2. Glycine hydroxymethyltransferase, reversible (GHMT2r), EC 2.1.2.1
   L-Serine + 5,6,7,8-Tetrahydrofolate <=> Glycine + H2O + 5,10-Methylenetetrahydrofolate  (cytosol)
   Genes: WP_069559108.1 or WP_069565410.1

3. Glycine C-acetyltransferase (GLYAT), EC 2.3.1.37
   Acetyl-CoA + Glycine <=> L-2-Amino-3-oxobutanoate + CoA  (cytosol)

4. D-serine dehydrogenase (DSERDHr)
   NADP+ + D-Serine <=> 2-Aminomalonate semialdehyde + H+ + NADPH  (cytosol)
   Genes: PotMrB4_RS25250

5. L-serine dehydrogenase (LSERDHr), EC 1.1.1.276
   NADP+ + L-Serine <=> 2-Aminomalonate semialdehyde + H+ + NADPH  (cytosol)
   Genes: PotMrB4_RS25250

6. Glycerate kinase (GLYCK2), EC 2.7.1.31
   ATP + (R)-Glycerate => D-Glycerate 2-phosphate + ADP + H+  (cytosol)
   Genes: WP_074968087.1

7. Phosphoglycerate dehydrogenase (PGCD), EC 1.1.1.95
   3-Phospho-D-glycerate + NAD+ => 3-Phosphohydroxypyruvate + H+ + NADH  (cytosol)
   Genes: serA

8. Phosphoserine transaminase (PSERT), EC 2.6.1.52
   3-Phosphohydroxypyruvate + L-Glutamate => 2-Oxoglutarate + O-Phospho-L-serine  (cytosol)
   Genes: WP_074970323.1

9. Phosphoserine phosphatase (L-serine) (PSP_L), EC 3.1.3.3
   H2O + O-Phospho-L-serine => Phosphate + L-Serine  (cytosol)
   Genes: PotMrB4_RS01615 or WP_074970562.1 or yrfG

10. L-serine deaminase (SERD_L), EC 4.3.1.19
   L-Serine => Ammonium + Pyruvate  (cytosol)
   Genes: PotMrB4_RS02260 or WP_074972044.1 or WP_074972081.1

Genes: WP_074973214.1, PotMrB4_RS25250, WP_069559108.1, WP_069565410.1, WP_074968087.1, serA, WP_074970323.1, PotMrB4_RS01615, WP_074970562.1, yrfG, PotMrB4_RS02260, WP_074972044.1, WP_074972081.1